Lysine biosynthesis in Bacillus mycoides
Subsystem of KBase model GCF_000832605.1, a genome-scale metabolic model of Bacillus mycoides. It holds 9 reactions and 6 genes.
The model file names no subsystems; reactions are grouped by the subsystem or pathway that their identifiers have in BiGG, VMH, KEGG or MetaCyc, so a group may be only a fragment of its pathway.

reaction | equation | compartment | EC | gene rule | PMID
rxn03086_c0: Acetyl-L,L-diaminopimelate aminotransferase | 2-Oxoglutarate + N-acetyl-LL-2,6-diaminopimelate ⇌ L-Glutamate + L-2-Acetamido-6-oxopimelate | cytosol | 2.6.1.- | BG05_RS11855 | -
rxn03030_c0: Acetyl-CoA:L-2,3,4,5-tetrahydrodipicolinate N2-acetyltransferase | H2O + Acetyl-CoA + tetrahydrodipicolinate ⇌ CoA + L-2-Acetamido-6-oxopimelate | cytosol | 2.3.1.89 | BG05_RS11995 | -
rxn01972_c0: N6-Acetyl-LL-2,6-diaminoheptanedioate amidohydrolase | H2O + N-acetyl-LL-2,6-diaminopimelate ⇌ Acetate + LL-2,6-Diaminopimelate | cytosol | 3.5.1.47 | BG05_RS12000 | -
rxn01974_c0: LL-2,6-Diaminoheptanedioate 2-epimerase | LL-2,6-Diaminopimelate ⇌ meso-2,6-Diaminopimelate | cytosol | 5.1.1.7 | BG05_RS07230 | -
rxn02011_c0: UDP-N-acetylmuramoyl-L-alanyl-D-glutamate:(L)-meso-2,6-diaminoheptanedioate gamma-ligase (ADP-forming) | ATP + meso-2,6-Diaminopimelate + UDP-N-acetylmuramoyl-L-alanyl-D-glutamate → ADP + Phosphate + H+ + UDP-N-acetylmuramoyl-L-alanyl-D-gamma-glutamyl-meso-2-6-diaminopimelate | cytosol | 6.3.2.13 | BG05_RS12330 | -
rxn03164_c0: UDP-N-acetylmuramoyl-L-alanyl-D-glutamyl-meso-2,6-diaminoheptanedioate:D-alanyl-D-alanine ligase(ADP-forming) | ATP + Ala-Ala + UDP-N-acetylmuramoyl-L-alanyl-D-gamma-glutamyl-meso-2-6-diaminopimelate → ADP + Phosphate + H+ + UDP-N-acetylmuramoyl-L-alanyl-D-glutamyl-6-carboxy-L-lysyl-D-alanyl- D-alanine | cytosol | 6.3.2.10, 6.3.2.15 | - | -
rxn00313_c0: meso-2,6-diaminoheptanedioate carboxy-lyase (L-lysine-forming) | H+ + meso-2,6-Diaminopimelate → CO2 + L-Lysine | cytosol | 4.1.1.20 | BG05_RS23990 | -
rxn03012_c0: rxn03012 | L-2-Amino-6-oxopimelate → H2O + H+ + tetrahydrodipicolinate | cytosol | 3.5.99.- | - | -
rxn02929_c0: 2,3,4,5-Tetrahydrodipicolinate:NADP+ oxidoreductase | NADPH + H+ + Dihydrodipicolinate → NADP + tetrahydrodipicolinate | cytosol | 1.3.1.26 | - | -